SRR9206445.asm1 (Gibbons-Lab/2021_microbiome_course_data): Lysine biosynthesis
Organism: an organism or community that the file does not name
5 reactions and 4 genes.
The model file names no subsystems; reactions are grouped by the subsystem or pathway that their identifiers have in BiGG, VMH, KEGG or MetaCyc, so a group may be only a fragment of its pathway.

- 2,3-Dihydrodipicolinate + H+ + Nicotinamide adenine dinucleotide - reduced → Nicotinamide adenine dinucleotide + 2,3,4,5-Tetrahydrodipicolinate in the cytosol. Dihydrodipicolinate reductase (NADH) reversible (EC 1.3.1.26), encoded by k141_68_54.
- Acetyl-CoA + H2O + 2,3,4,5-Tetrahydrodipicolinate ⇌ Coenzyme A + N-Acetyl-L-2-amino-6-oxopimelate in the cytosol. L-2,3,4,5-tetrahydrodipicolinate N2-acetyltransferase (EC 2.3.1.-, 2.3.1.89), encoded by k141_91_19.
- L-Glutamate + N-Acetyl-L-2-amino-6-oxopimelate ⇌ 2-Oxoglutarate + N6-Acetyl-LL-2,6-diaminoheptanedioate in the cytosol. E N-acetyl-L,L-diaminopimelate aminotransferase (EC 2.6.1.-), encoded by k141_47_38.
- Acetyl-CoA + 2-Oxoglutarate + H2O + 2 H+ ⇌ Coenzyme A + 2 Hydroxybutane 1 2 4 tricarboxylate C7H7O7 in the cytosol. AACT, encoded by k141_46_2.
- Homoisocitrate C7H7O7 + Nicotinamide adenine dinucleotide ⇌ 2 Oxoadipate + CO2 + 3 H+ + Nicotinamide adenine dinucleotide - reduced in the cytosol. HICITD, encoded by k141_46_2.

Genes: k141_46_2, k141_47_38, k141_68_54, k141_91_19